One subsystem of blankName (saracardoso/Metabolic_Models), a genome-scale metabolic model of Homo sapiens: 11 reactions and 8 genes.

1. MAR06393
   hydroxide + monodehydroascorbate => dehydroascorbic acid + H2O  (cytosol)
   Evidence: PMID 11160563 Closed in the default model.

2. MAR06394, EC 1.8.5.-
   ascorbate + lipoic acid <=> dehydroascorbic acid + dihydrolipoate  (cytosol)
   Evidence: PMID 11160563

3. MAR06396
   dehydroascorbic acid + H+ + NADPH => ascorbate + NADP+  (cytosol)
   Genes: GLRX2 or GLRX

4. MAR08619
   ascorbate + 2 H+ + 2 O2- => dehydroascorbic acid + 2 H2O2  (cytosol) Closed in the default model.

5. MAR08620
   dehydroascorbic acid + 2 GSH => ascorbate + GSSG  (cytosol) Closed in the default model.

6. MAR08621
   dehydroascorbic acid + H2O => 2,3-diketo-L-gulonate  (cytosol) Closed in the default model.

7. MAR08624
   2,3-diketo-L-gulonate + H2O2 => 2 H+ + oxalate + threonate  (cytosol) Closed in the default model.

8. MAR08345
   D-glucurono-6,3-lactone + H2O => glucuronate + H+  (endoplasmic reticulum) Closed in the default model.

9. MAR08346
   H2O + L-gulono-1,4-lactone => H+ + L-gulonate  (endoplasmic reticulum)
   Genes: RGN Closed in the default model.

10. MAR08348
   D-glucurono-6,3-lactone + H+ + NADPH => L-gulono-1,4-lactone + NADP+  (cytosol) Closed in the default model.

11. MAR08349, EC 1.2.1.3
   D-glucurono-6,3-lactone + 2 H2O + NAD+ => D-glucarate + 3 H+ + NADH  (cytosol)
   Genes: ALDH3A2 or ALDH2 or ALDH1B1 or ALDH9A1 or ALDH7A1 Closed in the default model.

Genes: GLRX2, GLRX, RGN, ALDH3A2, ALDH2, ALDH1B1, ALDH9A1, ALDH7A1

Subsystem: Ascorbate and aldarate metabolism